Streptomycin biosynthesis in Firmicutes bacterium CAG:65_45_313
Subsystem of 1897036.0 (lanl/friendlyNets), a genome-scale metabolic model of Firmicutes bacterium CAG:65_45_313. It holds 6 reactions and 8 genes.
The model file names no subsystems; reactions are grouped by the subsystem or pathway that their identifiers have in BiGG, VMH, KEGG or MetaCyc, so a group may be only a fragment of its pathway.

1. myo-Inositol:NAD+ 2-oxidoreductase, EC 1.1.1.18
   L-Inositol + NAD ⇌ 2-Inosose + NADH + H+  (cytosol)
   Genes: OLA49419.1

2. dTTP:alpha-D-glucose-1-phosphate thymidylyltransferase, EC 2.7.7.24
   Glucose-1-phosphate + TTP → PPi + dTDPglucose  (cytosol)
   Genes: OLA48725.1

3. dTDPglucose 4,6-hydro-lyase, EC 4.2.1.46
   dTDPglucose → H2O + dTDP-4-oxo-6-deoxy-D-glucose  (cytosol)
   Genes: OLA48726.1 or OLA54384.1

4. dTDP-4-dehydro-6-deoxy-D-glucose 3,5-epimerase, EC 5.1.3.13
   dTDP-4-oxo-6-deoxy-D-glucose ⇌ dTDP-4-oxo-L-rhamnose  (cytosol)
   Genes: OLA48723.1

5. dTDP-6-deoxy-L-mannose:NADP+ 4-oxidoreductase, EC 1.1.1.133
   dTDP-rhamnose + NADP ⇌ NADPH + H+ + dTDP-4-oxo-L-rhamnose  (cytosol)
   Genes: OLA56363.1 or OLA56238.1

6. ATP:D-glucose 6-phosphotransferase, EC 2.7.1.1, 2.7.1.2
   ATP + D-Glucose → ADP + H+ + D-glucose-6-phosphate  (cytosol)
   Genes: OLA53138.1